Ubiquinone and other terpenoid-quinone biosynthesis in Arabidopsis thaliana
Subsystem of Model Exported from COBRA Toolbox (emilpaulitz/PCM), a genome-scale metabolic model of Arabidopsis thaliana. It holds 18 reactions and 14 genes.

1. phytyl-diphosphate:homogentisate phytyltransferase (decarboxylating), EC 2.5.1.115
   [PR010401] Phytyl_diphosphate + Homogentisate => CO2, carbon dioxide + Diphosphate, Pyrophosphate + 2-Methyl-6-phytylquinol  (chloroplast)
   Genes: HPT1 [At2g18950]
   Note: Imported from aragem model, gpr from Uniprot

2. S-adenosyl-L-methionine:2-methyl-6-phytyl-1,4-benzoquinol C3-methyltransferase, EC 2.1.1.295
   S-Adenosylmethionine + 2-Methyl-6-phytylquinol <=> Adenosylhomocysteine + H+, proton + 2,3-Dimethyl-5-phytylquinol  (chloroplast)
   Genes: APG1 [At3g63410]

3. S-adenosyl-L-methionine:2-phytyl-1,4-naphthoquinol C-methyltransferase, EC 2.1.1.329
   S-Adenosylmethionine + Demethylphylloquinol <=> Adenosylhomocysteine + H+, proton + Phylloquinol  (chloroplast)
   Genes: MENG [At1g23360]

4. chorismate hydroxymutase, EC 5.4.4.2
   2 H+, proton + Chorismate <=> Isochorismate  (chloroplast)
   Genes: ICS2 [At1g18870] or EDS16 [At1g74710]

5. 2-succinyl-5-enolpyruvyl-6-hydroxy-3-cyclohexene-1-carboxylate synthase, EC 2.2.1.9
   alpha-Ketoglutarate, 2-Oxoglutarate + 2 H+, proton + Isochorismate => CO2, carbon dioxide + 2-Succinyl-5-enolpyruvyl-6-hydroxy-3-cyclohexene-1-carboxylate  (chloroplast)
   Genes: At1g68890/At1g68900
   Note: Imported from aragem model, gpr from Uniprot

6. 2-succinyl-6-hydroxy-2,4-cyclohexadiene-1-carboxylate synthase, EC 4.2.99.20
   2-Succinyl-5-enolpyruvyl-6-hydroxy-3-cyclohexene-1-carboxylate => Pyruvate + H+, proton + (1R,6R)-6-Hydroxy-2-succinylcyclohexa-2,4-diene-1-carboxylate  (chloroplast)
   Genes: At1g68890/At1g68900
   Note: Imported from aragem model, gpr from Uniprot

7. O-succinylbenzoate:CoA ligase (AMP-forming), EC 6.2.1.26
   Adenosine 5-triphosphate + Coenzyme A + 3 H+, proton + 2-Succinylbenzoate => Diphosphate, Pyrophosphate + Adenosine 5-monophosphate + 2-Succinylbenzoyl-CoA  (chloroplast)
   Genes: AAE14 [At1g30520]
   Note: Imported from aragem model, gpr from Uniprot

8. 4-(2-carboxyphenyl)-4-oxobutanoyl-CoA dehydratase (cyclizing), EC 4.1.3.36
   2-Succinylbenzoyl-CoA => H2O, water + 1,4-Dihydroxy-2-naphthoyl-CoA  (chloroplast)
   Genes: GRMZM2G060156_T01.CDS or GRMZM2G060156_T02.CDS
   Note: Evidence and GPR from Uniprot or BRENDA

9. NADPH:demethylphylloquinone oxidoreductase, EC 1.6.5.12
   Nicotinamide adenine dinucleotide phosphate - reduced + H+, proton + 2-Phytyl-1,4-naphthoquinone <=> Nicotinamide adenine dinucleotide phosphate + Demethylphylloquinol  (chloroplast)
   Genes: NDC1 [At5g08740]

10. S-adenosyl-L-methionine:6-geranylgeranyl-2-methylbenzene-1,4-diol C3-methyltransferase, EC 2.1.1.295
   S-Adenosylmethionine + 6-Geranylgeranyl-2-methylbenzene-1,4-diol <=> Adenosylhomocysteine + H+, proton + 6-Geranylgeranyl-2,3-dimethylbenzene-1,4-diol  (chloroplast)
   Genes: APG1 [At3g63410]

11. NADH:phylloquinone oxidoreductase, EC 1.6.5.2
   Nicotinamide adenine dinucleotide - reduced + H+, proton + Phylloquinone => Nicotinamide adenine dinucleotide + Phylloquinol  (chloroplast)
   Note: Evidence and GPR from Uniprot or BRENDA

12. (1R,6R)-6-hydroxy-2-succinylcyclohexa-2,4-diene-1-carboxylate hydrolyase (2-succinylbenzoate-forming), EC 4.2.1.113
   (1R,6R)-6-Hydroxy-2-succinylcyclohexa-2,4-diene-1-carboxylate => H2O, water + 2-Succinylbenzoate  (chloroplast)
   Genes: At1g68890/At1g68900
   Note: Imported from aragem model, gpr from Uniprot

13. gamma-tocopherol lyase (decyclizing), EC 5.5.1.24
   2,3-Dimethyl-5-phytylquinol <=> gamma-Tocopherol  (chloroplast)
   Genes: VTE1 [At4g32770]

14. S-adenosyl-L-methionine:gamma-tocopherol 5-O-methyltransferase, EC 2.1.1.95
   S-Adenosylmethionine + gamma-Tocopherol => Adenosylhomocysteine + H+, proton + alpha-Tocopherol  (chloroplast)
   Genes: G-TMT [At1g64970]
   Note: Imported from aragem model, gpr from Uniprot

15. delta-tocopherol lyase (decyclizing), EC 5.5.1.24
   2-Methyl-6-phytylquinol <=> delta-Tocopherol  (chloroplast)
   Genes: VTE1 [At4g32770]

16. S-adenosyl-L-methionine:delta-tocopherol 5-O-methyltransferase, EC 2.1.1.95
   S-Adenosylmethionine + delta-Tocopherol => Adenosylhomocysteine + H+, proton + beta-Tocopherol  (chloroplast)
   Genes: G-TMT [At1g64970]
   Note: Imported from aragem model, gpr from Uniprot

17. geranylgeranyl-diphosphate:homogentisate geranylgeranyltransferase, EC 2.5.1.116
   Geranylgeranyl_diphosphate + Homogentisate => CO2, carbon dioxide + Diphosphate, Pyrophosphate + 6-Geranylgeranyl-2-methylbenzene-1,4-diol  (chloroplast)
   Genes: Os06g0646900
   Note: Imported from aragem model, gpr from Uniprot

18. phytyl-diphosphate:2-carboxy-1,4-naphthoquinone phytyltransferase, EC 2.5.1.130
   [PR010401] Phytyl_diphosphate + 2-Carboxy-1,4-naphthoquinone => CO2, carbon dioxide + Diphosphate, Pyrophosphate + 2-Phytyl-1,4-naphthoquinone  (chloroplast)
   Genes: ABC4 [At1g60600]
   Note: Evidence and GPR from Uniprot or BRENDA

Genes: G-TMT, HPT1, APG1, VTE1, MENG, ICS2, EDS16, At1g68890/At1g68900, AAE14, Os06g0646900, NDC1, ABC4, GRMZM2G060156_T01.CDS, GRMZM2G060156_T02.CDS